One subsystem of Vibrio vulnificus YJ016 (ModelSEED/ProjectNotebooks), a genome-scale metabolic model of Vibrio vulnificus YJ016: 26 reactions and 26 genes.
The model file names no subsystems; reactions are grouped by the subsystem or pathway that their identifiers have in BiGG, VMH, KEGG or MetaCyc, so a group may be only a fragment of its pathway.

reaction | equation | compartment | EC | gene rule | PMID
N2-Acetyl-L-ornithine:2-oxoglutarate aminotransferase | 2-Oxoglutarate + N-Acetylornithine ⇌ 2-Acetamido-5-oxopentanoate + L-Glutamate | cytosol | 2.6.1.11 | peg_3120 | -
N2-succinyl-L-ornithine:2-oxoglutarate 5-aminotransferase | 2-Oxoglutarate + N2-Succinyl-L-ornithine ⇌ N-Succinyl-L-glutamate 5-semialdehyde + L-Glutamate | cytosol | 2.6.1.13, 2.6.1.81 | peg_3120 | -
ATP:L-glutamate 5-phosphotransferase | H+ + L-Glutamate + ATP ⇌ ADP + L-Glutamyl 5-phosphate | cytosol | 2.7.2.11 | peg_5434 | -
L-Glutamate-5-semialdehyde:NADP+ 5-oxidoreductase (phosphorylationg) | NADPH + L-Glutamyl 5-phosphate → L-Glutamate5-semialdehyde + Phosphate + NADP | cytosol | 1.2.1.41 | peg_927 | -
L-glutamate 5-semialdehyde dehydratase (spontaneous) | L-Glutamate5-semialdehyde → H+ + H2O + 1-Pyrroline-5-carboxylate | cytosol | - | none (spontaneous) | -
L-Proline:NADP+ 5-oxidoreductase | L-Proline + NADP ⇌ H+ + NADPH + 1-Pyrroline-5-carboxylate | cytosol | 1.5.1.2 | peg_2943 | -
L-Proline:NAD+ 5-oxidoreductase | L-Proline + NAD ⇌ H+ + 1-Pyrroline-5-carboxylate + NADH | cytosol | 1.5.1.2 | peg_2943 | -
Proline dehydrogenase | FAD + L-Proline ⇌ FADH2 + 1-Pyrroline-5-carboxylate | cytosol | 1.5.99.8 | peg_4971 | -
L-Glutamate 5-semialdehyde:NAD+ oxidoreductase | H2O + L-Glutamate5-semialdehyde + NAD ⇌ 2 H+ + NADH + L-Glutamate | cytosol | 1.2.1.88, 1.5.1.12 | peg_4971 | -
Acetyl-CoA:L-glutamate N-acetyltransferase | L-Glutamate + Acetyl-CoA → N-Acetyl-L-glutamate + H+ + CoA | cytosol | 2.3.1.1 | peg_3065 | -
ATP:N-acetyl-L-glutamate 5-phosphotransferase | N-Acetyl-L-glutamate + H+ + ATP ⇌ ADP + n-acetylglutamyl-phosphate | cytosol | 2.7.2.8 | peg_5577 | -
N-Acetyl-L-glutamate-5-semialdehyde:NADP+ 5-oxidoreductase | NADPH + n-acetylglutamyl-phosphate → 2-Acetamido-5-oxopentanoate + Phosphate + NADP | cytosol | 1.2.1.38 | peg_3068 | -
N-succinyl-L-glutamate amidohydrolase | N-Succinyl-L-glutamate + H2O ⇌ L-Glutamate + Succinate | cytosol | 3.5.1.96 | peg_1547 | -
N-succinyl-L-glutamate 5-semialdehyde:NAD+ oxidoreductase | H2O + N-Succinyl-L-glutamate 5-semialdehyde + NAD ⇌ N-Succinyl-L-glutamate + 2 H+ + NADH | cytosol | 1.2.1.-, 1.2.1.71 | peg_3118 | -
4-aminobutanal:NAD+ 1-oxidoreductase | H2O + 4-Aminobutanal + NAD ⇌ 2 H+ + GABA + NADH | cytosol | 1.2.1.-, 1.2.1.19, 1.2.1.3 | peg_2364 or peg_3886 or peg_1640 or peg_4668 | -
4-Aminobutyraldehyde:NAD+ oxidoreductase | H2O + NADP + 4-Aminobutanal ⇌ 2 H+ + GABA + NADPH | cytosol | 1.2.1.3 | peg_2364 or peg_3886 or peg_1640 or peg_4668 | -
L-Arginine iminohydrolase | H2O + L-Arginine → Citrulline + NH3 | cytosol | 3.5.3.6 | peg_2985 | -
trans-4-Hydroxy-L-proline:NAD+ oxidoreductase | trans-4-Hydroxy-L-proline + FAD ⇌ FADH2 + 3-Hydroxy-L-1-pyrroline-5-carboxylate | cytosol | 1.5.-.- | peg_4971 | -
succinyl-CoA:L-arginine N2-succinyltransferase | L-Arginine + Succinyl-CoA → H+ + CoA + N2-Succinyl-L-arginine | cytosol | 2.3.1.109 | peg_5147 | -
L-Arginine carboxy-lyase | H+ + L-Arginine → CO2 + Agmatine | cytosol | 4.1.1.19 | peg_4851 or peg_2449 or peg_5183 | -
Agmatine amidinohydrolase | H2O + Agmatine ⇌ Urea + Putrescine | cytosol | 3.5.3.11 | peg_2055 | -
N2-Acetyl-L-ornithine amidohydrolase | H2O + N-Acetylornithine ⇌ Ornithine + Acetate | cytosol | 3.5.1.14, 3.5.1.16 | peg_3069 | -
Carbamoyl-phosphate:L-ornithine carbamoyltransferase | Ornithine + Carbamoylphosphate → 2 H+ + Citrulline + Phosphate | cytosol | 2.1.3.3 | peg_2986 | -
L-Ornithine carboxy-lyase | Ornithine + H+ → CO2 + Putrescine | cytosol | 4.1.1.17 | peg_4851 or peg_3391 | -
L-Ornithine ammonia-lyase(cyclizing) | Ornithine → H+ + NH3 + L-Proline | cytosol | 4.3.1.12 | peg_1631 | -
Urea-1-carboxylate amidohydrolase | Allophanate + 3 H+ + H2O → 2 CO2 + 2 NH3 | cytosol | 3.5.1.54 | peg_4103 and peg_4104 | -

Subsystem: Arginine and proline metabolism